One subsystem of AGORA2 Bacillus cereus B5 2, a genome-scale metabolic model of Bacillus cereus B5 2, version 2.01: 8 reactions and 13 genes.

- L-cysteinylglycine + H2O -> L-cysteine + Glycine in the cytosol. Alanyl Aminopeptidase (Cys-Gly) (EC 3.4.11.1, 3.4.11.2, 3.4.11.23, 3.4.13.-, 3.4.13.18), encoded by (KQ3_RS25535 or WP_016088590.1 or KQ3_RS27015 or KQ3_RS06605) or KQ3_RS23565 or (KQ3_RS18175 or KQ3_RS19855) or KQ3_RS10800.
- ATP + L-cysteine + L-glutamate -> ADP + gamma-L-Glutamyl-L-cysteine + H+ + phosphate in the cytosol. Gamma-Glutamylcysteine Synthetase (EC 6.3.2.2), no gene assigned.
- ATP + gamma-L-Glutamyl-L-cysteine + Glycine -> ADP + Reduced glutathione + H+ + phosphate in the cytosol. Glutathione Synthetase (EC 6.3.2.3), no gene assigned.
- 15(S)-HPETE(1-) + 2 Reduced glutathione <-> Oxidized glutathione + H2O + (15S)-15-Hydroxy-5,8,11-cis-13-trans-eicosatetraenoate in the cytosol. Glutathione: 15-HPETE oxidoreductase, encoded by WP_000219426.1.
- 2 Reduced glutathione + Hydrogen peroxide -> Oxidized glutathione + 2 H2O in the cytosol. Glutathione Peroxidase (EC 1.11.1.9), encoded by WP_000219426.1 or WP_000219426.1.
- 5-oxoprolinate + ATP + 2 H2O -> ADP + L-glutamate + H+ + phosphate in the cytosol. 5-Oxoproline Amidohydrolase (ATP-Hydrolysing) (Ir) (EC 3.5.2.9), encoded by WP_001209831.1 or KQ3_RS25605.
- L-cysteinylglycine + L-glutamate -> Reduced glutathione + H2O in the cytosol. Gamma-glutamyltransferase (EC 2.3.2.2), no gene assigned.
- N1,N8-Bis(glutathionyl)spermidine + Hydroperoxide <-> H2O + ROH + Trypanothione disulfide in the cytosol. trypanothione:hydroperoxide oxidoreductase, encoded by WP_000924422.1 or WP_016089407.1.

Subsystem: Glutathione metabolism